Galactose metabolism in Mus musculus
Subsystem of ftinit_iMiceBrain_prerefined (BaloniLab/iMiceBrain), a genome-scale metabolic model of Mus musculus. It holds 11 reactions and 17 genes.

1. D-Galactose:NADP+ 1-oxidoreductase, EC 1.1.1.21
   H+ + NADPH + D-Galactose ⇌ NADP+ + Galactitol  (cytoplasm)
   Genes: Akr1b1 or Akr1a1

2. Ketohexokinase (D-tagatose)
   ATP + D-Tagatose → ADP + H+ + D-Tagatose 1-Phosphate  (cytoplasm)
   Genes: Khk

3. D-Tagatose 1-phosphate D-glyceraldehyde-3-phosphate-lyase
   D-Tagatose 1-Phosphate ⇌ Dihydroxyacetone Phosphate + D-Glyceraldehyde  (cytoplasm)
   Genes: Aldob

4. Fructose-Bisphosphate Aldolase
   D-Tagatofuranose 6-Phosphate ⇌ Dihydroxyacetone Phosphate + D-Glyceraldehyde  (cytoplasm)
   Genes: Aldoc or Aldob or Aldoa

5. B-galactosidase, extracellular, EC 3.2.1.108, 3.2.1.23
   H2O + Lactose → D-Glucose + D-Galactose  (extracellular)
   Genes: Lct or Glb1

6. Sucrose hydrolyzing enxyme  extracellular, EC 2.4.1.10, 2.4.1.4, 2.4.1.9
   H2O + Sucrose → D-Glucose + D-Fructose  (extracellular)
   Genes: Sis or Mgam

7. UDPgalactose:D-glucose 4-beta-D-galactosyltransferase, Golgi apparatus, EC 2.4.1.22
   Uridine-5'-Diphosphate-D-Galactose + D-Glucose → H+ + Uridine Diphosphate + Lactose  (Golgi)
   Genes: (Lalba and B4galt1) or B4galt2

8. UDPglucose 4-epimerase, EC 5.1.3.2
   Uridine-5'-Diphosphate-Glucose ⇌ Uridine-5'-Diphosphate-D-Galactose  (cytoplasm)
   Genes: Gale

9. Galactose 1 phosphate uridylyltransferase, EC 2.7.7.10, 2.7.7.64
   H+ + Uridine-5'-TrIphosphate + (2R,3R,4S,5R,6R)-3,4,5-Trihydroxy-6-(Hydroxymethyl)Oxan-2-Yl Phosphate ⇌ Uridine-5'-Diphosphate-D-Galactose + Diphosphate  (cytoplasm)
   Genes: Galt

10. Galactokinase, EC 2.7.1.6
   ATP + D-Galactose → ADP + H+ + (2R,3R,4S,5R,6R)-3,4,5-Trihydroxy-6-(Hydroxymethyl)Oxan-2-Yl Phosphate  (cytoplasm)
   Genes: Galk1 or Galk2

11. Ketohexokinase
   ATP + D-Tagatose → ADP + H+ + D-Tagatofuranose 6-Phosphate  (cytoplasm)
   Genes: Khk

Genes: Aldob, Akr1b1, Akr1a1, Khk, Lct, Glb1, Sis, Mgam, Lalba, B4galt1, B4galt2, Gale, Galk1, Galk2, Galt, Aldoc, Aldoa